One subsystem of AGORA2 Escherichia coli LT 68, a genome-scale metabolic model of Escherichia coli LT 68, version 2.01: 16 reactions and 9 genes.

1. 1-deoxy-D-xylulose 5-phosphate synthase, EC 4.1.3.37
   Glyceraldehyde 3-phosphate + H+ + Pyruvate => CO2 + 1-deoxy-D-xylulose 5-phosphate  (cytosol)
   Genes: 670890.3.4403.peg
   MetaNetX MNXR55306

2. 1-deoxy-D-xylulose reductoisomerase, reversible, EC 1.1.1.267
   1-deoxy-D-xylulose 5-phosphate + H+ + NADPH <=> 2-C-methyl-D-erythritol 4-phosphate + NADP+  (cytosol)
   Genes: ECLT68_4278
   MetaNetX MNXR1818

3. 2-C-methyl-D-erythritol 4-phosphate cytidylyltransferase, EC 2.7.7.60
   2-C-methyl-D-erythritol 4-phosphate + CTP + H+ => 4-(cytidine 5-diphospho)-2-C-methyl-D-erythritol + Diphosphate  (cytosol)
   Genes: ECLT68_2360
   MetaNetX MNXR69431

4. 4-(cytidine 5-diphospho)-2-C-methyl-D-erythritol kinase, EC 2.7.1.148
   4-(cytidine 5-diphospho)-2-C-methyl-D-erythritol + ATP => 2-phospho-4-(cytidine 5-diphospho)-2-C-methyl-D-erythritol + ADP + H+  (cytosol)
   Genes: ECLT68_3091
   MetaNetX MNXR1102

5. 2-C-methyl-D-erythritol 2,4-cyclodiphosphate synthase, EC 4.6.1.12
   2-phospho-4-(cytidine 5-diphospho)-2-C-methyl-D-erythritol => 2-C-methyl-D-erythritol 2,4-cyclodiphosphate + CMP  (cytosol)
   Genes: ECLT68_2361
   MetaNetX MNXR3474

6. 2C-methyl-D-erythritol 2,4 cyclodiphosphate dehydratase, EC 1.17.7.1
   2-C-methyl-D-erythritol 2,4-cyclodiphosphate + NADH => 1-hydroxy-2-methyl-2-(E)-butenyl 4-diphosphate + H2O + NAD+  (cytosol)
   Genes: ECLT68_5100
   MetaNetX MNXR55700

7. 1-hydroxy-2-methyl-2-(E)-butenyl 4-diphosphate reductase (dmpp), EC 1.17.1.2
   1-hydroxy-2-methyl-2-(E)-butenyl 4-diphosphate + H+ + NADH => Dimethylallyl diphosphate + H2O + NAD+  (cytosol)
   Genes: ECLT68_4090
   MetaNetX MNXR68731

8. 4-hydroxy-3-methylbut-2-enyl diphosphate reductase (NADP), reversible, EC 1.17.1.2
   1-hydroxy-2-methyl-2-(E)-butenyl 4-diphosphate + H+ + NADPH <=> Dimethylallyl diphosphate + H2O + NADP+  (cytosol)
   Genes: ECLT68_4090
   MetaNetX MNXR71767

9. 1-hydroxy-2-methyl-2-(E)-butenyl 4-diphosphate reductase (ipdp), EC 1.17.1.2
   1-hydroxy-2-methyl-2-(E)-butenyl 4-diphosphate + H+ + NADH => H2O + Isopentenyl diphosphate + NAD+  (cytosol)
   Genes: ECLT68_4090
   MetaNetX MNXR55660

10. geranylgeranyltranstransferase, EC 2.5.1.81
   2-trans,6-trans,10-trans-geranylgeranyl diphosphate(3-) + Isopentenyl diphosphate => all-trans-Pentaprenyl diphosphate + Diphosphate  (cytosol)
   Genes: ECLT68_1868
   MetaNetX MNXR71442

11. trans-pentaprenyltranstransferase, EC 2.5.1.90
   Isopentenyl diphosphate + all-trans-Pentaprenyl diphosphate => all-trans-Hexaprenyl diphosphate + Diphosphate  (cytosol)
   Genes: ECLT68_1868
   MetaNetX MNXR74519

12. trans-hexaprenyltranstransferase, EC 2.5.1.30
   all-trans-Hexaprenyl diphosphate + Isopentenyl diphosphate => all-trans-Heptaprenyl diphosphate + Diphosphate  (cytosol)
   Genes: ECLT68_1868
   MetaNetX MNXR69238

13. all-trans-Heptaprenyltransferase, EC 2.5.1.90
   all-trans-Heptaprenyl diphosphate + Isopentenyl diphosphate => all-trans-Octaprenyl diphosphate + Diphosphate  (cytosol)
   Genes: ECLT68_1868
   MetaNetX MNXR74518

14. prenyl transferase, EC 2.5.1.30
   Farnesyl diphosphate + 4 Isopentenyl diphosphate => all-trans-Heptaprenyl diphosphate + 4 Diphosphate  (cytosol)

15. isopentenyl-diphosphateNAD(P)+ oxidoreductase, EC 1.17.1.2
   1-hydroxy-2-methyl-2-(E)-butenyl 4-diphosphate + H+ + NADPH => H2O + Isopentenyl diphosphate + NADP+  (cytosol)
   Genes: ECLT68_4090
   MetaNetX MNXR57060

16. solanesyl-diphosphate:4-hydroxybenzoate nonaprenyltransferase
   4-hydroxybenzoate + all-trans-Nonaprenyl diphosphate; solanesyl diphosphate <=> Nonaprenyl-4-hydroxybenzoate + Diphosphate  (cytosol)
   Genes: ECLT68_0881

Subsystem: Terpenoid backbone biosynthesis